Pantothenate and CoA biosynthesis in Komagataella pastoris
Subsystem of Pichia pastoris (Schwebus/DTU_Biobuilders_2021), a genome-scale metabolic model of Komagataella pastoris. It holds 11 reactions and 10 genes.

- H+_H + 2-Acetolactate_C5H8O4 + NADPH_C21H30N7O17P3 → NADP+_C21H29N7O17P3 + 2,3-Dihydroxy-3-methylbutanoate_C5H10O4 in the mitochondrion. 2,3-Dihydroxy-3-methylbutanoate:NADP+ oxidoreductase (isomerizing), encoded by PAS_chr1-1_0432.
- 2,3-Dihydroxy-3-methylbutanoate_C5H10O4 → H2O_H2O + 3-Methyl-2-oxobutanoic acid_C5H8O3 in the mitochondrion. 2,3-Dihydroxy-3-methylbutanoate hydro-lyase, encoded by PAS_chr1-4_0458.
- H2O_H2O + 3-Methyl-2-oxobutanoic acid_C5H8O3 + 5,10-Methylenetetrahydrofolate_C20H23N7O6 → Tetrahydrofolate_C19H23N7O6 + 2-Dehydropantoate_C6H10O4 in the cytosol. 5,10-Methylenetetrahydrofolate:3-methyl-2-oxobutanoate, encoded by PAS_chr3_1012.
- H+_H + NADPH_C21H30N7O17P3 + 2-Dehydropantoate_C6H10O4 → NADP+_C21H29N7O17P3 + (R)-Pantoate_C6H12O4 in the cytosol. (R)-Pantoate:NADP+ 2-oxidoreductase, encoded by PAS_chr4_0968.
- ATP_C10H16N5O13P3 + Pantothenate_C9H17NO5 → ADP_C10H15N5O10P2 + D-4'-Phosphopantothenate_C9H18NO8P in the cytosol. ATP:pantothenate 4'-phosphotransferase, encoded by PAS_chr1-1_0324.
- ATP_C10H16N5O13P3 + L-Cysteine_C3H7NO2S + D-4'-Phosphopantothenate_C9H18NO8P → Diphosphate_P2H4O7 + AMP_C10H14N5O7P + (R)-4'-Phosphopantothenoyl-L-cysteine_C12H23N2O9PS in the cytosol. (R)-4'-Phosphopantothenate:L-cysteine ligase, encoded by PAS_chr2-2_0204.
- (R)-4'-Phosphopantothenoyl-L-cysteine_C12H23N2O9PS → CO2_CO2 + Pantetheine 4'-phosphate_C11H23N2O7PS in the cytosol. N-[(R)-4'-Phosphopantothenoyl]-L-cysteine carboxy-lyase, encoded by PAS_chr2-1_0871 or PAS_chr3_1031.
- ATP_C10H16N5O13P3 + Pantetheine 4'-phosphate_C11H23N2O7PS → Diphosphate_P2H4O7 + Dephospho-CoA_C21H35N7O13P2S in the cytosol. Dephospho-CoA nucleotidohydrolase, no gene assigned.
- ATP_C10H16N5O13P3 + Dephospho-CoA_C21H35N7O13P2S → ADP_C10H15N5O10P2 + CoA_C21H36N7O16P3S in the cytosol. ATP:dephospho-CoA 3'-phosphotransferase, encoded by PAS_chr4_0477.
- CoA_C21H36N7O16P3S + Apo-[acyl-carrier-protein] → Adenosine 3',5'-bisphosphate_C10H15N5O10P2 + Acyl-carrier protein_HSR in the cytosol. CoA:apo-[acyl-carrier-protein] pantetheinephosphotransferase, encoded by PAS_chr1-3_0190.
- H2O_H2O + Acyl-carrier protein_HSR → Pantetheine 4'-phosphate_C11H23N2O7PS + Apo-[acyl-carrier-protein] in the cytosol. [Acyl-carrier-protein] 4'-pantetheine-phosphohydrolase, no gene assigned.

Genes: PAS_chr4_0968, PAS_chr1-1_0432, PAS_chr3_1012, PAS_chr4_0477, PAS_chr1-1_0324, PAS_chr1-3_0190, PAS_chr2-1_0871, PAS_chr3_1031, PAS_chr1-4_0458, PAS_chr2-2_0204